One subsystem of 2702.446 (emmamglass/bacterialvaginosis_interactions), a genome-scale metabolic model of Gardnerella vaginalis: 3 reactions and 4 genes.
The model file names no subsystems; reactions are grouped by the subsystem or pathway that their identifiers have in BiGG, VMH, KEGG or MetaCyc, so a group may be only a fragment of its pathway.
Identifiers like ccv:CCV52592_0433 are KEGG genes, often of other species, which seem to stand in for this genome's matching genes.

1. Fumarate Hydratase, EC 4.2.1.2
   L-Malate <=> H2O + Fumarate  (cytosol)
   Genes: ccv:CCV52592_0433

2. Complex_II, EC 1.3.5.1
   Q + Succinate <=> QH2 + Fumarate  (cytosol)
   Genes: gva:HMPREF0424_0867 or gva:HMPREF0424_0636

3. Malate Dehydrogenase (Nad), EC 1.1.1.299, 1.1.1.37
   NAD + L-Malate <=> Oxaloacetate + NADH + H+  (cytosol)
   Genes: gva:HMPREF0424_0584

Genes: ccv:CCV52592_0433, gva:HMPREF0424_0584, gva:HMPREF0424_0867, gva:HMPREF0424_0636

Subsystem: Citrate cycle (TCA cycle)